Pathway: Glycerophospholipid metabolism - Haloarcula marismortui ATCC 43049
KEGG pathway hma00564
Organism: Haloarcula marismortui ATCC 43049 (Prokaryotes > Archaea > Methanobacteriota > Haloarcula)
Derived from the reference map by orthology, which does not show that the pathway is active here.
Class: Metabolism > Lipid metabolism

[Reactions]
sn-Glycero-3-phosphocholine => sn-Glycerol 3-phosphate + Choline. sn-Glycero-3-phosphocholine + H2O <=> Choline + sn-Glycerol 3-phosphate (R01030, EC 3.1.4.46). Catalysed by glycerophosphoryl diester phosphodiesterase: glpQ1 (rrnB0316), glpQ2 (rrnAC1917).
Glycerone phosphate => sn-Glycerol 1-phosphate. sn-Glycerol 1-phosphate + NAD+ <=> Glycerone phosphate + NADH + H+ (R05679, EC 1.1.1.261). Catalysed by glycerol-1-phosphate dehydrogenase [NAD(P)+]: gldA (rrnAC0175).
sn-Glycerol 1-phosphate => 3-(O-Geranylgeranyl)-sn-glycerol 1-phosphate. Geranylgeranyl diphosphate + sn-Glycerol 1-phosphate <=> Diphosphate + 3-(O-Geranylgeranyl)-sn-glycerol 1-phosphate (R04158, EC 2.5.1.41). Catalysed by phosphoglycerol geranylgeranyltransferase: pcrB (rrnAC1650).
2,3-Bis-(O-geranylgeranyl)-sn-glycerol 1-phosphate => CDP-2,3-bis-(O-geranylgeranyl)-sn-glycerol. CTP + 2,3-Bis-(O-geranylgeranyl)-sn-glycerol 1-phosphate <=> Diphosphate + CDP-2,3-bis-(O-geranylgeranyl)-sn-glycerol (R08966, EC 2.7.7.67). Catalysed by CDP-2,3-bis-(O-geranylgeranyl)-sn-glycerol synthase: rrnAC3084.
CDP-2,3-bis-(O-geranylgeranyl)-sn-glycerol => 2,3-Bis-(O-geranylgeranyl)-sn-glycero-1-phospho-L-serine. CDP-2,3-bis-(O-geranylgeranyl)-sn-glycerol + L-Serine <=> CMP + 2,3-Bis-(O-geranylgeranyl)-sn-glycero-1-phospho-L-serine (R10255, EC 2.7.8.38). Catalysed by archaetidylserine synthase: pssA (rrnAC0788).
2,3-Bis-(O-geranylgeranyl)-sn-glycerol 1-phosphate => 2,3-Bis-(O-phytanyl)-sn-glycerol 1-phosphate. 2,3-Bis-(O-phytanyl)-sn-glycerol 1-phosphate + 8 NAD+ <=> 2,3-Bis-(O-geranylgeranyl)-sn-glycerol 1-phosphate + 8 NADH + 8 H+ (R10325, EC 1.3.1.101). Catalysed by digeranylgeranylglycerophospholipid reductase: rrnAC0726.
2,3-Bis-(O-geranylgeranyl)-sn-glycerol 1-phosphate => 2,3-Bis-(O-phytanyl)-sn-glycerol 1-phosphate. 2,3-Bis-(O-phytanyl)-sn-glycerol 1-phosphate + 8 NADP+ <=> 2,3-Bis-(O-geranylgeranyl)-sn-glycerol 1-phosphate + 8 NADPH + 8 H+ (R10326, EC 1.3.1.101). Catalysed by digeranylgeranylglycerophospholipid reductase: rrnAC0726.
2,3-Bis-(O-geranylgeranyl)-sn-glycerol 1-phosphate => 2,3-Bis-(O-phytanyl)-sn-glycerol 1-phosphate. 2,3-Bis-(O-phytanyl)-sn-glycerol 1-phosphate + Acceptor <=> 2,3-Bis-(O-geranylgeranyl)-sn-glycerol 1-phosphate + Reduced acceptor (R10331, EC 1.3.7.11). Catalysed by digeranylgeranylglycerophospholipid reductase: rrnAC0726.
Glycerone phosphate => sn-Glycerol 1-phosphate. sn-Glycerol 1-phosphate + NADP+ <=> Glycerone phosphate + NADPH + H+ (R05680, EC 1.1.1.261). Catalysed by glycerol-1-phosphate dehydrogenase [NAD(P)+]: gldA.
sn-Glycerol 3-phosphate <=> Glycerone phosphate. sn-Glycerol 3-phosphate + FAD <=> Glycerone phosphate + FADH2 (R00848, EC 1.1.5.3). Catalysed by glycerol-3-phosphate dehydrogenase: glpA (rrnAC1955), gpdA (rrnAC0554); glycerol-3-phosphate dehydrogenase subunit B: gpdB (rrnAC0555); glycerol-3-phosphate dehydrogenase subunit C: gpdC (rrnAC0556).
sn-Glycero-3-phosphoethanolamine => Ethanolamine + sn-Glycerol 3-phosphate. sn-Glycero-3-phosphoethanolamine + H2O <=> Ethanolamine + sn-Glycerol 3-phosphate (R01470, EC 3.1.4.46). Catalysed by glycerophosphoryl diester phosphodiesterase: glpQ1, glpQ2.
CDP-diacylglycerol => Phosphatidylglycerophosphate. CDP-diacylglycerol + sn-Glycerol 3-phosphate <=> CMP + Phosphatidylglycerophosphate (R01801, EC 2.7.8.5). Catalysed by CDP-diacylglycerol---glycerol-3-phosphate 3-phosphatidyltransferase: cpt (pNG7099).
